Pathway: Metabolic pathways - Klebsiella variicola KP5-1 (part 3 of 10)
KEGG pathway kpk01100
Organism: Klebsiella variicola KP5-1 (Prokaryotes > Bacteria > Enterobacteria > Klebsiella)
Genes are placed on KEGG's reference pathway by orthology. The organism may not use every step.

Ubiquinone biosynthesis, prokaryotes, chorismate (+ polyprenyl-PP) => ubiquinol (module M00117, complete in this genome)
(3) 4-Hydroxy-3-polyprenylbenzoate <=> 2-Polyprenylphenol. 2-Polyprenylphenol + CO2 <=> 4-Hydroxy-3-polyprenylbenzoate (R04985, EC 4.1.1.98). Catalysed by 4-hydroxy-3-polyprenylbenzoate decarboxylase: A593_11795; flavin prenyltransferase: A593_03365, A593_05675.
(4) 2-Polyprenylphenol <=> 2-Polyprenyl-6-hydroxyphenol. 2-Polyprenylphenol + NADPH + H+ + Oxygen <=> 2-Polyprenyl-6-hydroxyphenol + NADP+ + H2O (R08768, EC 1.14.13.240). Catalysed by 2-polyprenylphenol 6-hydroxylase: A593_06880.
(5) 2-Polyprenyl-6-hydroxyphenol <=> 2-Polyprenyl-6-methoxyphenol. 2-Polyprenyl-6-hydroxyphenol + S-Adenosyl-L-methionine <=> 2-Polyprenyl-6-methoxyphenol + S-Adenosyl-L-homocysteine (R08769, EC 2.1.1.222). Catalysed by 2-polyprenyl-6-hydroxyphenyl methylase / 3-demethylubiquinone-9 3-methyltransferase: A593_03065.
(6) 2-Polyprenyl-6-methoxyphenol <=> 2-Methoxy-6-all-trans-polyprenyl-1,4-benzoquinol. 2-Polyprenyl-6-methoxyphenol + Oxygen <=> 2-Methoxy-6-all-trans-polyprenyl-1,4-benzoquinol + H2O (R12658, EC 1.14.13.-). Catalysed by 2-octaprenyl-6-methoxyphenol hydroxylase: A593_06885.
(7) 2-Methoxy-6-all-trans-polyprenyl-1,4-benzoquinol <=> 5-Methoxy-2-methyl-3-(all-trans-polyprenyl)benzene-1,4-diol. S-Adenosyl-L-methionine + 2-Methoxy-6-all-trans-polyprenyl-1,4-benzoquinol <=> S-Adenosyl-L-homocysteine + 5-Methoxy-2-methyl-3-(all-trans-polyprenyl)benzene-1,4-diol (R09737, EC 2.1.1.201). Catalysed by demethylmenaquinone methyltransferase / 2-methoxy-6-polyprenyl-1,4-benzoquinol methylase: ubiE.
(8) 5-Methoxy-2-methyl-3-(all-trans-polyprenyl)benzene-1,4-diol <=> 3-Demethylubiquinol. 5-Methoxy-2-methyl-3-(all-trans-polyprenyl)benzene-1,4-diol + Reduced acceptor + Oxygen <=> 3-Demethylubiquinol + Acceptor + H2O (R12067, EC 1.14.99.60). Catalysed by 3-demethoxyubiquinol 3-hydroxylase: ubiF (A593_17910).
(9) 3-Demethylubiquinol <=> Ubiquinol. S-Adenosyl-L-methionine + 3-Demethylubiquinol <=> S-Adenosyl-L-homocysteine + Ubiquinol (R12657, EC 2.1.1.64). Catalysed by 2-polyprenyl-6-hydroxyphenyl methylase / 3-demethylubiquinone-9 3-methyltransferase: A593_03065.

Methionine biosynthesis, aspartate => homoserine => methionine (module M00017, complete in this genome)
(1) L-Aspartate <=> 4-Phospho-L-aspartate. Reaction R00480 (A593_12160, thrA, metL), as in step 1 of module M00016.
(2) 4-Phospho-L-aspartate <=> L-Aspartate 4-semialdehyde. Reaction R02291 (A593_09200, A593_23660), as in step 2 of module M00016.
(3) L-Aspartate 4-semialdehyde <=> L-Homoserine. L-Homoserine + NAD+ <=> L-Aspartate 4-semialdehyde + NADH + H+ (R01773, EC 1.1.1.3). Catalysed by bifunctional aspartokinase / homoserine dehydrogenase 1: thrA; bifunctional aspartokinase / homoserine dehydrogenase 2: metL. Alternatively: L-Homoserine + NADP+ <=> L-Aspartate 4-semialdehyde + NADPH + H+ (R01775, EC 1.1.1.3). Catalysed by bifunctional aspartokinase / homoserine dehydrogenase 1: thrA; bifunctional aspartokinase / homoserine dehydrogenase 2: metL.
(4) L-Homoserine <=> O-Succinyl-L-homoserine. Succinyl-CoA + L-Homoserine <=> CoA + O-Succinyl-L-homoserine (R01777, EC 2.3.1.46). Catalysed by homoserine O-succinyltransferase/O-acetyltransferase: A593_12060.
(5) O-Succinyl-L-homoserine <=> L-Cystathionine. O-Succinyl-L-homoserine + L-Cysteine <=> L-Cystathionine + Succinate (R03260, EC 2.5.1.48). Catalysed by cystathionine gamma-synthase: A593_11300.
(6) From the product of step 3: L-Homoserine <=> O-Phospho-L-homoserine. Reaction R01771. No gene is listed for this step.
(7) O-Phospho-L-homoserine <=> L-Cystathionine. Reaction R13363. No gene is listed for this step.
(8) L-Cystathionine <=> L-Homocysteine. L-Cystathionine + H2O <=> L-Homocysteine + Ammonia + Pyruvate (R01286, EC 4.4.1.13). Catalysed by cysteine-S-conjugate beta-lyase: A593_07195.
(9) L-Homocysteine <=> L-Methionine. 5-Methyltetrahydrofolate + L-Homocysteine <=> Tetrahydrofolate + L-Methionine (R00946, EC 2.1.1.13). Catalysed by 5-methyltetrahydrofolate--homocysteine methyltransferase: metH (A593_12085). Alternatively: 5-Methyltetrahydropteroyltri-L-glutamate + L-Homocysteine <=> Tetrahydropteroyltri-L-glutamate + L-Methionine (R04405, EC 2.1.1.14). Catalysed by 5-methyltetrahydropteroyltriglutamate--homocysteine methyltransferase: A593_00330, A593_11735.

C5 isoprenoid biosynthesis, non-mevalonate pathway (module M00096, complete in this genome)
(1) D-Glyceraldehyde 3-phosphate + Pyruvate <=> 1-Deoxy-D-xylulose 5-phosphate. Pyruvate + D-Glyceraldehyde 3-phosphate <=> 1-Deoxy-D-xylulose 5-phosphate + CO2 (R05636, EC 2.2.1.7). Catalysed by 1-deoxy-D-xylulose-5-phosphate synthase: A593_16245.
(2) 1-Deoxy-D-xylulose 5-phosphate <=> 2-C-Methyl-D-erythritol 4-phosphate. 2-C-Methyl-D-erythritol 4-phosphate + NADP+ <=> 1-Deoxy-D-xylulose 5-phosphate + NADPH + H+ (R05688, EC 1.1.1.267). Catalysed by 1-deoxy-D-xylulose-5-phosphate reductoisomerase: A593_15345.
(3) 2-C-Methyl-D-erythritol 4-phosphate <=> 4-(Cytidine 5'-diphospho)-2-C-methyl-D-erythritol. 2-C-Methyl-D-erythritol 4-phosphate + CTP <=> 4-(Cytidine 5'-diphospho)-2-C-methyl-D-erythritol + Diphosphate (R05633, EC 2.7.7.60). Catalysed by 2-C-methyl-D-erythritol 4-phosphate cytidylyltransferase: A593_05730.
(4) 4-(Cytidine 5'-diphospho)-2-C-methyl-D-erythritol <=> 2-Phospho-4-(cytidine 5'-diphospho)-2-C-methyl-D-erythritol. 4-(Cytidine 5'-diphospho)-2-C-methyl-D-erythritol + ATP <=> 2-Phospho-4-(cytidine 5'-diphospho)-2-C-methyl-D-erythritol + ADP (R05634, EC 2.7.1.148). Catalysed by 4-diphosphocytidyl-2-C-methyl-D-erythritol kinase: A593_00760.
(5) 2-Phospho-4-(cytidine 5'-diphospho)-2-C-methyl-D-erythritol <=> 2-C-Methyl-D-erythritol 2,4-cyclodiphosphate. 2-Phospho-4-(cytidine 5'-diphospho)-2-C-methyl-D-erythritol <=> 2-C-Methyl-D-erythritol 2,4-cyclodiphosphate + CMP (R05637, EC 4.6.1.12). Catalysed by 2-C-methyl-D-erythritol 2,4-cyclodiphosphate synthase: ispF (A593_05725).
(6) 2-C-Methyl-D-erythritol 2,4-cyclodiphosphate <=> 1-Hydroxy-2-methyl-2-butenyl 4-diphosphate. 2-C-Methyl-D-erythritol 2,4-cyclodiphosphate + 2 Reduced ferredoxin <=> 1-Hydroxy-2-methyl-2-butenyl 4-diphosphate + H2O + 2 Oxidized ferredoxin (R08689, EC 1.17.7.1). Catalysed by (E)-4-hydroxy-3-methylbut-2-enyl-diphosphate synthase: A593_04480. Alternatively: 1-Hydroxy-2-methyl-2-butenyl 4-diphosphate + H2O + Oxidized flavodoxin <=> 2-C-Methyl-D-erythritol 2,4-cyclodiphosphate + Reduced flavodoxin (R10859, EC 1.17.7.3). Catalysed by (E)-4-hydroxy-3-methylbut-2-enyl-diphosphate synthase: A593_04480.
(7) 1-Hydroxy-2-methyl-2-butenyl 4-diphosphate <=> Isopentenyl diphosphate. 1-Hydroxy-2-methyl-2-butenyl 4-diphosphate + 2 Reduced ferredoxin + 2 H+ <=> Isopentenyl diphosphate + 2 Oxidized ferredoxin + H2O (R05884, EC 1.17.7.4). Catalysed by 4-hydroxy-3-methylbut-2-en-1-yl diphosphate reductase: ispH (A593_14465).
(8) Isopentenyl diphosphate <=> Dimethylallyl diphosphate (R01123, EC 5.3.3.2). Catalysed by isopentenyl-diphosphate Delta-isomerase: A593_06765.

Phenylacetate degradation, phenylaxetate => acetyl-CoA/succinyl-CoA (module M00878, complete in this genome)
(1) Phenylacetic acid <=> Phenylacetyl-CoA. ATP + Phenylacetic acid + CoA <=> AMP + Diphosphate + Phenylacetyl-CoA (R02539, EC 6.2.1.30). Catalysed by phenylacetate-CoA ligase: A593_21900.
(2) Phenylacetyl-CoA <=> 2-(1,2-Epoxy-1,2-dihydrophenyl)acetyl-CoA. Phenylacetyl-CoA + Oxygen + NADPH + H+ <=> 2-(1,2-Epoxy-1,2-dihydrophenyl)acetyl-CoA + H2O + NADP+ (R09838, EC 1.14.13.149). Catalysed by ring-1,2-phenylacetyl-CoA epoxidase subunit PaaA: paaA (A593_21850); ring-1,2-phenylacetyl-CoA epoxidase subunit PaaB: paaB (A593_21855); ring-1,2-phenylacetyl-CoA epoxidase subunit PaaC: A593_21860; ring-1,2-phenylacetyl-CoA epoxidase subunit PaaD: A593_21865; ring-1,2-phenylacetyl-CoA epoxidase subunit PaaE: A593_21870.
(3) 2-(1,2-Epoxy-1,2-dihydrophenyl)acetyl-CoA <=> 2-Oxepin-2(3H)-ylideneacetyl-CoA (R09837, EC 5.3.3.18). Catalysed by 2-(1,2-epoxy-1,2-dihydrophenyl)acetyl-CoA isomerase: A593_21880.
(4) 2-Oxepin-2(3H)-ylideneacetyl-CoA <=> 3-Oxo-5,6-dehydrosuberyl-CoA semialdehyde. 2-Oxepin-2(3H)-ylideneacetyl-CoA + H2O <=> 3-Oxo-5,6-dehydrosuberyl-CoA semialdehyde (R09836, EC 3.3.2.12). Catalysed by oxepin-CoA hydrolase / 3-oxo-5,6-dehydrosuberyl-CoA semialdehyde dehydrogenase: A593_21845.
(5) 3-Oxo-5,6-dehydrosuberyl-CoA semialdehyde <=> 3-Oxo-5,6-dehydrosuberyl-CoA. 3-Oxo-5,6-dehydrosuberyl-CoA semialdehyde + NADP+ + H2O <=> 3-Oxo-5,6-dehydrosuberyl-CoA + NADPH + H+ (R09820, EC 1.2.1.91). Catalysed by oxepin-CoA hydrolase / 3-oxo-5,6-dehydrosuberyl-CoA semialdehyde dehydrogenase: A593_21845.
(6) 3-Oxo-5,6-dehydrosuberyl-CoA <=> 5-Carboxy-2-pentenoyl-CoA. 3-Oxo-5,6-dehydrosuberyl-CoA + CoA <=> 5-Carboxy-2-pentenoyl-CoA + Acetyl-CoA (R09839, EC 2.3.1.223). Catalysed by 3-oxo-5,6-didehydrosuberyl-CoA/3-oxoadipyl-CoA thiolase: A593_21895; 2-(1,2-epoxy-1,2-dihydrophenyl)acetyl-CoA isomerase: A593_21880.
(7) 5-Carboxy-2-pentenoyl-CoA <=> (3S)-3-Hydroxyadipyl-CoA. 5-Carboxy-2-pentenoyl-CoA + H2O <=> (3S)-3-Hydroxyadipyl-CoA (R06942, EC 4.2.1.17). Catalysed by enoyl-CoA hydratase: A593_21875; 3-hydroxyacyl-CoA dehydrogenase / enoyl-CoA hydratase / 3-hydroxybutyryl-CoA epimerase: fadJ; 3-hydroxyacyl-CoA dehydrogenase / enoyl-CoA hydratase / 3-hydroxybutyryl-CoA epimerase / enoyl-CoA isomerase: fadB.
(8) (3S)-3-Hydroxyadipyl-CoA <=> 3-Oxoadipyl-CoA. (3S)-3-Hydroxyadipyl-CoA + NAD+ <=> 3-Oxoadipyl-CoA + NADH + H+ (R06941, EC 1.1.1.157, 1.1.1.35). Catalysed by 3-hydroxybutyryl-CoA dehydrogenase: A593_21885, A593_25240; 3-hydroxyacyl-CoA dehydrogenase / enoyl-CoA hydratase / 3-hydroxybutyryl-CoA epimerase: fadJ; 3-hydroxyacyl-CoA dehydrogenase / enoyl-CoA hydratase / 3-hydroxybutyryl-CoA epimerase / enoyl-CoA isomerase: fadB.
(9) 3-Oxoadipyl-CoA <=> Succinyl-CoA. Succinyl-CoA + Acetyl-CoA <=> CoA + 3-Oxoadipyl-CoA (R00829, EC 2.3.1.16, 2.3.1.174). Catalysed by acetyl-CoA acyltransferase: fadI, fadA; 3-oxo-5,6-didehydrosuberyl-CoA/3-oxoadipyl-CoA thiolase: A593_21895.

Thiamine biosynthesis, prokaryotes, AIR (+ DXP/tyrosine) => TMP/TPP (module M00127, complete in this genome)
(1) Sulfur-carrier protein <=> Adenylyl-[sulfur-carrier protein]. Sulfur-carrier protein + ATP <=> Adenylyl-[sulfur-carrier protein] + Diphosphate (R07459, EC 2.7.7.73). Catalysed by sulfur carrier protein ThiS adenylyltransferase: A593_11960.
(2) Adenylyl-[sulfur-carrier protein] <=> Thiocarboxy-[sulfur-carrier protein]. [Enzyme]-S-sulfanylcysteine + Adenylyl-[sulfur-carrier protein] + Reduced acceptor <=> AMP + Thiocarboxy-[sulfur-carrier protein] + [Enzyme]-cysteine + Acceptor (R07461, EC 2.8.1.4). Catalysed by tRNA uracil 4-sulfurtransferase: A593_16260.
(3) New starting compound: L-Tyrosine <=> Iminoglycine. L-Tyrosine + S-Adenosyl-L-methionine + Reduced acceptor <=> Iminoglycine + 4-Cresol + 5'-Deoxyadenosine + L-Methionine + Acceptor (R10246, EC 4.1.99.19). Catalysed by 2-iminoacetate synthase: thiH (A593_11945).
(4) 1-Deoxy-D-xylulose 5-phosphate + Iminoglycine + Thiocarboxy-[sulfur-carrier protein] <=> 2-[(2R,5Z)-2-Carboxy-4-methylthiazol-5(2H)-ylidene]ethyl phosphate. 1-Deoxy-D-xylulose 5-phosphate + Iminoglycine + Thiocarboxy-[sulfur-carrier protein] <=> 2-[(2R,5Z)-2-Carboxy-4-methylthiazol-5(2H)-ylidene]ethyl phosphate + Sulfur-carrier protein + 2 H2O (R10247, EC 2.8.1.10). Catalysed by thiazole synthase: A593_11950.
(5) 2-[(2R,5Z)-2-Carboxy-4-methylthiazol-5(2H)-ylidene]ethyl phosphate <=> 2-(2-Carboxy-4-methylthiazol-5-yl)ethyl phosphate. Reaction R09977. No gene is listed for this step.
(6) New starting compound: Aminoimidazole ribotide <=> 4-Amino-2-methyl-5-(phosphooxymethyl)pyrimidine. Aminoimidazole ribotide + S-Adenosyl-L-methionine <=> 4-Amino-2-methyl-5-(phosphooxymethyl)pyrimidine + 5'-Deoxyadenosine + L-Methionine + Formate + CO (R03472, EC 4.1.99.17). Catalysed by phosphomethylpyrimidine synthase: A593_11970.
(7) 4-Amino-2-methyl-5-(phosphooxymethyl)pyrimidine <=> 4-Amino-5-hydroxymethyl-2-methylpyrimidine diphosphate. ATP + 4-Amino-2-methyl-5-(phosphooxymethyl)pyrimidine <=> ADP + 4-Amino-5-hydroxymethyl-2-methylpyrimidine diphosphate (R04509, EC 2.7.4.7). Catalysed by hydroxymethylpyrimidine/phosphomethylpyrimidine kinase: A593_02540.
(8) 4-Amino-5-hydroxymethyl-2-methylpyrimidine diphosphate + 2-(2-Carboxy-4-methylthiazol-5-yl)ethyl phosphate <=> Thiamin monophosphate. 4-Amino-5-hydroxymethyl-2-methylpyrimidine diphosphate + 2-(2-Carboxy-4-methylthiazol-5-yl)ethyl phosphate <=> Thiamin monophosphate + Diphosphate + CO2 (R10712, EC 2.5.1.3). Catalysed by thiamine-phosphate pyrophosphorylase: A593_11965.
(9) Thiamin monophosphate <=> Thiamin diphosphate. ATP + Thiamin monophosphate <=> ADP + Thiamin diphosphate (R00617, EC 2.7.4.16). Catalysed by thiamine-monophosphate kinase: A593_16230.

Deoxyribonucleotide biosynthesis, ADP/GDP/CDP/UDP => dATP/dGTP/dCTP/dUTP (module M00053, complete in this genome)
(1) ADP <=> dADP. dADP + Thioredoxin disulfide + H2O <=> Thioredoxin + ADP (R02017, EC 1.17.4.1). Catalysed by ribonucleoside-diphosphate reductase alpha chain: A593_03070, A593_05210; ribonucleoside-diphosphate reductase beta chain: A593_03075, A593_05215.
(2) dADP <=> dATP. ATP + dADP <=> ADP + dATP (R01137, EC 2.7.4.6). Catalysed by nucleoside-diphosphate kinase: A593_04495.
(3) New starting compound: GDP <=> dGDP. dGDP + Thioredoxin disulfide + H2O <=> GDP + Thioredoxin (R02019, EC 1.17.4.1). Catalysed by ribonucleoside-diphosphate reductase alpha chain: A593_03070, A593_05210; ribonucleoside-diphosphate reductase beta chain: A593_03075, A593_05215.
(4) dGDP <=> dGTP. ATP + dGDP <=> ADP + dGTP (R01857, EC 2.7.4.6). Catalysed by nucleoside-diphosphate kinase: A593_04495.
(5) New starting compound: CDP <=> dCDP. dCDP + Thioredoxin disulfide + H2O <=> Thioredoxin + CDP (R02024, EC 1.17.4.1). Catalysed by ribonucleoside-diphosphate reductase alpha chain: A593_03070, A593_05210; ribonucleoside-diphosphate reductase beta chain: A593_03075, A593_05215.
(6) dCDP <=> dCTP. ATP + dCDP <=> ADP + dCTP (R02326, EC 2.7.4.6). Catalysed by nucleoside-diphosphate kinase: A593_04495.
(7) New starting compound: UDP <=> dUDP. dUDP + Thioredoxin disulfide + H2O <=> Thioredoxin + UDP (R02018, EC 1.17.4.1). Catalysed by ribonucleoside-diphosphate reductase alpha chain: A593_03070, A593_05210; ribonucleoside-diphosphate reductase beta chain: A593_03075, A593_05215.
(8) dUDP <=> dUTP. ATP + dUDP <=> ADP + dUTP (R02331, EC 2.7.4.6). Catalysed by nucleoside-diphosphate kinase: A593_04495.

Gluconeogenesis, oxaloacetate => fructose-6P (module M00003, complete in this genome)
(1) Oxaloacetate <=> Phosphoenolpyruvate. ATP + Oxaloacetate <=> ADP + Phosphoenolpyruvate + CO2 (R00341, EC 4.1.1.49). Catalysed by phosphoenolpyruvate carboxykinase (ATP): A593_00965, A593_09060.
(2) Phosphoenolpyruvate <=> 2-Phospho-D-glycerate. Reaction R00658 (eno, A593_26150), as in step 9 of module M00001.
(3) 2-Phospho-D-glycerate <=> 3-Phospho-D-glycerate. Reaction R01518 (gpmA, A593_09995, A593_14320), as in step 8 of module M00001.
(4) 3-Phospho-D-glycerate <=> 3-Phospho-D-glyceroyl phosphate. Reaction R01512 (A593_06945), as in step 7 of module M00001.
(5) 3-Phospho-D-glyceroyl phosphate <=> D-Glyceraldehyde 3-phosphate. Reaction R01061 (A593_20710, A593_22060, A593_23290), as in step 6 of module M00001.
(6) D-Glyceraldehyde 3-phosphate <=> Glycerone phosphate. Reaction R01015 (A593_10250), as in step 5 of module M00001.
(7) Glycerone phosphate + D-Glyceraldehyde 3-phosphate <=> D-Fructose 1,6-bisphosphate. Reaction R01068 (A593_06940, A593_16125, A593_02535), as in step 4 of module M00001.
(8) D-Fructose 1,6-bisphosphate <=> D-Fructose 6-phosphate. D-Fructose 1,6-bisphosphate + H2O <=> D-Fructose 6-phosphate + Orthophosphate (R00762, EC 3.1.3.11). Catalysed by fructose-1,6-bisphosphatase II: A593_10230; fructose-1,6-bisphosphatase I: A593_13205.

Benzoate degradation, benzoate => catechol / methylbenzoate => methylcatechol (module M00551, complete in this genome)
(1) Benzoate <=> (1R,6S)-1,6-Dihydroxycyclohexa-2,4-diene-1-carboxylate. Benzoate + NADH + H+ + Oxygen <=> (1R,6S)-1,6-Dihydroxycyclohexa-2,4-diene-1-carboxylate + NAD+ (R05621, EC 1.14.12.10). Catalysed by benzoate/toluate 1,2-dioxygenase subunit alpha: A593_24225; benzoate/toluate 1,2-dioxygenase subunit beta: A593_24220; benzoate/toluate 1,2-dioxygenase reductase component: A593_24215.
(2) (1R,6S)-1,6-Dihydroxycyclohexa-2,4-diene-1-carboxylate <=> Catechol. (1R,6S)-1,6-Dihydroxycyclohexa-2,4-diene-1-carboxylate + NAD+ <=> Catechol + NADH + CO2 + H+ (R00813, EC 1.3.1.25). Catalysed by dihydroxycyclohexadiene carboxylate dehydrogenase: benD (A593_24210).
(3) New starting compound: Toluate <=> cis-1,2-Dihydroxy-4-methylcyclohexa-3,5-diene-1-carboxylate. Toluate + Oxygen + NADH + H+ <=> cis-1,2-Dihydroxy-4-methylcyclohexa-3,5-diene-1-carboxylate + NAD+ (R05290, EC 1.14.12.-). Catalysed by benzoate/toluate 1,2-dioxygenase subunit alpha: A593_24225; benzoate/toluate 1,2-dioxygenase subunit beta: A593_24220; benzoate/toluate 1,2-dioxygenase reductase component: A593_24215.
(4) cis-1,2-Dihydroxy-4-methylcyclohexa-3,5-diene-1-carboxylate <=> 4-Methylcatechol. cis-1,2-Dihydroxy-4-methylcyclohexa-3,5-diene-1-carboxylate + NAD+ <=> 4-Methylcatechol + CO2 + NADH + H+ (R05292, EC 1.3.1.67). Catalysed by dihydroxycyclohexadiene carboxylate dehydrogenase: benD.
(5) New starting compound: o-Toluate <=> 1,2-Dihydroxy-6-methylcyclohexa-3,5-dienecarboxylate. o-Toluate + Oxygen + NADH + H+ <=> 1,2-Dihydroxy-6-methylcyclohexa-3,5-dienecarboxylate + NAD+ (R05428, EC 1.14.12.-). Catalysed by benzoate/toluate 1,2-dioxygenase subunit alpha: A593_24225; benzoate/toluate 1,2-dioxygenase subunit beta: A593_24220; benzoate/toluate 1,2-dioxygenase reductase component: A593_24215.
(6) 1,2-Dihydroxy-6-methylcyclohexa-3,5-dienecarboxylate <=> 2,3-Dihydroxytoluene. 1,2-Dihydroxy-6-methylcyclohexa-3,5-dienecarboxylate + NAD+ <=> 2,3-Dihydroxytoluene + NADH + CO2 + H+ (R05314, EC 1.3.1.68). Catalysed by dihydroxycyclohexadiene carboxylate dehydrogenase: benD.
(7) New starting compound: m-Methylbenzoate <=> 1,6-Dihydroxy-5-methylcyclohexa-2,4-dienecarboxylate. m-Methylbenzoate + NADH + Oxygen + H+ <=> 1,6-Dihydroxy-5-methylcyclohexa-2,4-dienecarboxylate + NAD+ (R05665, EC 1.14.12.-). Catalysed by benzoate/toluate 1,2-dioxygenase subunit alpha: A593_24225; benzoate/toluate 1,2-dioxygenase subunit beta: A593_24220; benzoate/toluate 1,2-dioxygenase reductase component: A593_24215.
(8) 1,6-Dihydroxy-5-methylcyclohexa-2,4-dienecarboxylate <=> 2,3-Dihydroxytoluene. 1,6-Dihydroxy-5-methylcyclohexa-2,4-dienecarboxylate + NAD+ <=> 2,3-Dihydroxytoluene + CO2 + NADH + H+ (R05309, EC 1.3.1.-). Catalysed by dihydroxycyclohexadiene carboxylate dehydrogenase: benD.

Ubiquinone biosynthesis, O2-independent, prokaryotes, chorismate (+ polyprenyl-PP) => ubiquinol (module M00989, complete in this genome)
(1) Chorismate <=> 4-Hydroxybenzoate. Reaction R01302 (ubiC), as in step 1 of module M00117.
(2) 4-Hydroxybenzoate + all-trans-Polyprenyl diphosphate <=> 4-Hydroxy-3-polyprenylbenzoate. Reaction R05000 (ubiA), as in step 2 of module M00117.
(3) 4-Hydroxy-3-polyprenylbenzoate <=> 2-Polyprenylphenol. Reaction R04985 (A593_11795, A593_03365, A593_05675), as in step 3 of module M00117.
(4) 2-Polyprenylphenol <=> 2-Polyprenyl-6-hydroxyphenol. 2-Polyprenylphenol + Prephenate + Acceptor <=> 2-Polyprenyl-6-hydroxyphenol + Phenylpyruvate + CO2 + Reduced acceptor (R13439, EC 1.97.1.15). Catalysed by 2-(all-trans-polyprenyl)phenol 6-hydroxylase (prephenate) UbiU: A593_08025; 2-(all-trans-polyprenyl)phenol 6-hydroxylase (prephenate) UbiV: A593_08030.
(5) 2-Polyprenyl-6-hydroxyphenol <=> 2-Polyprenyl-6-methoxyphenol. Reaction R08769 (A593_03065), as in step 5 of module M00117.
(6) 2-Polyprenyl-6-methoxyphenol <=> 2-Methoxy-6-all-trans-polyprenyl-1,4-benzoquinol. 2-Polyprenyl-6-methoxyphenol + Prephenate + Acceptor <=> 2-Methoxy-6-all-trans-polyprenyl-1,4-benzoquinol + Phenylpyruvate + CO2 + Reduced acceptor (R13440, EC 1.97.1.15). Catalysed by 2-(all-trans-polyprenyl)phenol 6-hydroxylase (prephenate) UbiU: A593_08025; 2-(all-trans-polyprenyl)phenol 6-hydroxylase (prephenate) UbiV: A593_08030.
(7) 2-Methoxy-6-all-trans-polyprenyl-1,4-benzoquinol <=> 5-Methoxy-2-methyl-3-(all-trans-polyprenyl)benzene-1,4-diol. Reaction R09737 (ubiE), as in step 7 of module M00117.
(8) 5-Methoxy-2-methyl-3-(all-trans-polyprenyl)benzene-1,4-diol <=> 3-Demethylubiquinol. 5-Methoxy-2-methyl-3-(all-trans-polyprenyl)benzene-1,4-diol + Prephenate + Acceptor <=> 3-Demethylubiquinol + Phenylpyruvate + CO2 + Reduced acceptor (R13441, EC 1.97.1.15). Catalysed by 2-(all-trans-polyprenyl)phenol 6-hydroxylase (prephenate) UbiU: A593_08025; 2-(all-trans-polyprenyl)phenol 6-hydroxylase (prephenate) UbiV: A593_08030.
(9) 3-Demethylubiquinol <=> Ubiquinol. Reaction R12657 (A593_03065), as in step 9 of module M00117.

PreQ1 biosynthesis, GTP => 7-Aminomethyl-7-deazaguanine (module M00988, complete in this genome)
(1) GTP <=> Formamidopyrimidine nucleoside triphosphate. Reaction R00428 (folE), as in step 1 of module M00126.
(2) Formamidopyrimidine nucleoside triphosphate <=> 2,5-Diaminopyrimidine nucleoside triphosphate. Reaction R05046 (folE), as in step 2 of module M00126.
(3) 2,5-Diaminopyrimidine nucleoside triphosphate <=> 2,5-Diamino-6-(5'-triphosphoryl-3',4'-trihydroxy-2'-oxopentyl)-amino-4-oxopyrimidine. Reaction R05048 (folE), as in step 3 of module M00126.
(4) 2,5-Diamino-6-(5'-triphosphoryl-3',4'-trihydroxy-2'-oxopentyl)-amino-4-oxopyrimidine <=> 7,8-Dihydroneopterin 3'-triphosphate. Reaction R04639 (folE), as in step 4 of module M00126.
(5) 7,8-Dihydroneopterin 3'-triphosphate <=> 6-Carboxy-5,6,7,8-tetrahydropterin. 7,8-Dihydroneopterin 3'-triphosphate + H2O <=> 6-Carboxy-5,6,7,8-tetrahydropterin + Acetaldehyde + Triphosphate (R09959, EC 4.1.2.50). Catalysed by 6-pyruvoyltetrahydropterin/6-carboxytetrahydropterin synthase: A593_05785.
(6) 6-Carboxy-5,6,7,8-tetrahydropterin <=> 7-Carboxy-7-carbaguanine. 6-Carboxy-5,6,7,8-tetrahydropterin <=> 7-Carboxy-7-carbaguanine + Ammonia (R10002, EC 4.3.99.3). Catalysed by 7-carboxy-7-deazaguanine synthase: A593_05790.
(7) 7-Carboxy-7-carbaguanine <=> 7-Cyano-7-carbaguanine. 2 ATP + Ammonia + 7-Carboxy-7-carbaguanine <=> 2 AMP + 2 Diphosphate + 7-Cyano-7-carbaguanine (R09978, EC 6.3.4.20). Catalysed by 7-cyano-7-deazaguanine synthase: A593_16420.
(8) 7-Cyano-7-carbaguanine <=> 7-Aminomethyl-7-carbaguanine. 7-Aminomethyl-7-carbaguanine + 2 NADP+ <=> 7-Cyano-7-carbaguanine + 2 NADPH + 2 H+ (R07605, EC 1.7.1.13). Catalysed by 7-cyano-7-deazaguanine reductase: queF (A593_05875).

Shikimate pathway, phosphoenolpyruvate + erythrose-4P => chorismate (module M00022, complete in this genome)
(1) Phosphoenolpyruvate + D-Erythrose 4-phosphate <=> 2-Dehydro-3-deoxy-D-arabino-heptonate 7-phosphate. Phosphoenolpyruvate + D-Erythrose 4-phosphate + H2O <=> 2-Dehydro-3-deoxy-D-arabino-heptonate 7-phosphate + Orthophosphate (R01826, EC 2.5.1.54). Catalysed by 3-deoxy-7-phosphoheptulonate synthase: A593_00380, A593_04825, A593_18280.
(2) 2-Dehydro-3-deoxy-D-arabino-heptonate 7-phosphate <=> 3-Dehydroquinate. 2-Dehydro-3-deoxy-D-arabino-heptonate 7-phosphate <=> 3-Dehydroquinate + Orthophosphate (R03083, EC 4.2.3.4). Catalysed by 3-dehydroquinate synthase: aroB (A593_08995).
(3) 3-Dehydroquinate <=> 3-Dehydroshikimate. 3-Dehydroquinate <=> 3-Dehydroshikimate + H2O (R03084, EC 4.2.1.10). Catalysed by 3-dehydroquinate dehydratase I: A593_14765; 3-dehydroquinate dehydratase II: A593_08510.
(4) 3-Dehydroshikimate <=> Shikimate. Shikimate + NADP+ <=> 3-Dehydroshikimate + NADPH + H+ (R02413, EC 1.1.1.25). Catalysed by shikimate dehydrogenase: A593_08595.
(5) Shikimate <=> Shikimate 3-phosphate. ATP + Shikimate <=> ADP + Shikimate 3-phosphate (R02412, EC 2.7.1.71). Catalysed by shikimate kinase: aroK (A593_09000), A593_16040.
(6) Shikimate 3-phosphate <=> 5-O-(1-Carboxyvinyl)-3-phosphoshikimate. Phosphoenolpyruvate + Shikimate 3-phosphate <=> Orthophosphate + 5-O-(1-Carboxyvinyl)-3-phosphoshikimate (R03460, EC 2.5.1.19). Catalysed by 3-phosphoshikimate 1-carboxyvinyltransferase: A593_19200.
(7) 5-O-(1-Carboxyvinyl)-3-phosphoshikimate <=> Chorismate. 5-O-(1-Carboxyvinyl)-3-phosphoshikimate <=> Chorismate + Orthophosphate (R01714, EC 4.2.3.5). Catalysed by chorismate synthase: A593_03480.

Lysine degradation, bacteria, L-lysine => succinate (module M00956, complete in this genome)
(1) L-Lysine <=> Cadaverine. L-Lysine <=> Cadaverine + CO2 (R00462, EC 4.1.1.18). Catalysed by lysine decarboxylase: A593_15410, A593_16900.
(2) Cadaverine <=> 5-Aminopentanal. Cadaverine + 2-Oxoglutarate <=> 5-Aminopentanal + L-Glutamate (R12214, EC 2.6.1.82). Catalysed by putrescine aminotransferase: A593_07755.
(3) 5-Aminopentanal <=> 5-Aminopentanoate. 5-Aminopentanal + NAD+ + H2O <=> 5-Aminopentanoate + NADH + H+ (R12215, EC 1.2.1.19). Catalysed by aminobutyraldehyde dehydrogenase: A593_24485.
(4) 5-Aminopentanoate <=> 5-Oxopentanoate. 5-Aminopentanoate + 2-Oxoglutarate <=> 5-Oxopentanoate + L-Glutamate (R02274, EC 2.6.1.48). Catalysed by 4-aminobutyrate aminotransferase / (S)-3-amino-2-methylpropionate transaminase / 5-aminovalerate transaminase: A593_15680.
(5) 5-Oxopentanoate <=> Glutarate. 5-Oxopentanoate + NAD+ + H2O <=> Glutarate + NADH + H+ (R02401, EC 1.2.1.20). Catalysed by succinate-semialdehyde dehydrogenase / glutarate-semialdehyde dehydrogenase: A593_13915, gabD (A593_15685), gabD (A593_19560).
(6) Glutarate + 2-Oxoglutarate <=> (S)-2-Hydroxyglutarate + Succinate. Glutarate + 2-Oxoglutarate + Oxygen <=> (S)-2-Hydroxyglutarate + Succinate + CO2 (R12216, EC 1.14.11.64). Catalysed by glutarate dioxygenase: A593_15695.
(7) (S)-2-Hydroxyglutarate <=> 2-Oxoglutarate. (S)-2-Hydroxyglutarate + Quinone <=> 2-Oxoglutarate + Hydroquinone (R12217, EC 1.1.5.13). Catalysed by (S)-2-hydroxyglutarate dehydrogenase: A593_15690.

Tryptophan biosynthesis, chorismate => tryptophan (module M00023, complete in this genome)
(1) Chorismate <=> Anthranilate. Chorismate + Ammonia <=> Anthranilate + Pyruvate + H2O (R00985, EC 4.1.3.27). Catalysed by anthranilate synthase component I: A593_21035; anthranilate synthase/phosphoribosyltransferase: A593_21030. Alternatively: Chorismate + L-Glutamine <=> Anthranilate + Pyruvate + L-Glutamate (R00986, EC 4.1.3.27). Catalysed by anthranilate synthase component I: A593_21035; anthranilate synthase/phosphoribosyltransferase: A593_21030.
(2) Anthranilate <=> N-(5-Phospho-D-ribosyl)anthranilate. N-(5-Phospho-D-ribosyl)anthranilate + Diphosphate <=> Anthranilate + 5-Phospho-alpha-D-ribose 1-diphosphate (R01073, EC 2.4.2.18). Catalysed by anthranilate synthase/phosphoribosyltransferase: A593_21030.
(3) N-(5-Phospho-D-ribosyl)anthranilate <=> 1-(2-Carboxyphenylamino)-1-deoxy-D-ribulose 5-phosphate (R03509, EC 5.3.1.24). Catalysed by indole-3-glycerol phosphate synthase / phosphoribosylanthranilate isomerase: A593_21025.
(4) 1-(2-Carboxyphenylamino)-1-deoxy-D-ribulose 5-phosphate <=> Indoleglycerol phosphate. 1-(2-Carboxyphenylamino)-1-deoxy-D-ribulose 5-phosphate <=> Indoleglycerol phosphate + CO2 + H2O (R03508, EC 4.1.1.48). Catalysed by indole-3-glycerol phosphate synthase / phosphoribosylanthranilate isomerase: A593_21025.
(5) Indoleglycerol phosphate <=> L-Tryptophan. L-Serine + Indoleglycerol phosphate <=> L-Tryptophan + D-Glyceraldehyde 3-phosphate + H2O (R02722, EC 4.2.1.20). Catalysed by tryptophan synthase alpha chain: A593_21015; tryptophan synthase beta chain: A593_21020.

De novo pyrimidine biosynthesis, glutamine (+ PRPP) => UMP (module M00051, complete in this genome)
(1) L-Glutamine <=> Carbamoyl phosphate. 2 ATP + L-Glutamine + HCO3- + H2O <=> 2 ADP + Orthophosphate + L-Glutamate + Carbamoyl phosphate (R00575, EC 6.3.5.5). Catalysed by carbamoyl-phosphate synthase large subunit: carB (A593_14575); carbamoyl-phosphate synthase small subunit: A593_14570.
(2) Carbamoyl phosphate <=> N-Carbamoyl-L-aspartate. Carbamoyl phosphate + L-Aspartate <=> Orthophosphate + N-Carbamoyl-L-aspartate (R01397, EC 2.1.3.2). Catalysed by aspartate carbamoyltransferase catalytic subunit: A593_13335; aspartate carbamoyltransferase regulatory subunit: A593_13330.
(3) N-Carbamoyl-L-aspartate <=> (S)-Dihydroorotate. (S)-Dihydroorotate + H2O <=> N-Carbamoyl-L-aspartate (R01993, EC 3.5.2.3). Catalysed by dihydroorotase: A593_13265, A593_19870.
(4) (S)-Dihydroorotate <=> Orotate. (S)-Dihydroorotate + Quinone <=> Orotate + Hydroquinone (R01868, EC 1.3.5.2). Catalysed by dihydroorotate dehydrogenase: A593_19345.
(5) Orotate + 5-Phospho-alpha-D-ribose 1-diphosphate <=> Orotidine 5'-phosphate. Orotidine 5'-phosphate + Diphosphate <=> Orotate + 5-Phospho-alpha-D-ribose 1-diphosphate (R01870, EC 2.4.2.10). Catalysed by orotate phosphoribosyltransferase: pyrE (A593_10135).
(6) Orotidine 5'-phosphate <=> UMP. Orotidine 5'-phosphate <=> UMP + CO2 (R00965, EC 4.1.1.23). Catalysed by orotidine-5'-phosphate decarboxylase: A593_21130.

Glyoxylate cycle (module M00012, complete in this genome)
(1) Acetyl-CoA + Oxaloacetate <=> Citrate. Reaction R00351 (gltA), as in step 1 of module M00009.
(2) Citrate <=> cis-Aconitate. Reaction R01325 (A593_14495, A593_21105, A593_15030), as in step 2 of module M00009.
(3) cis-Aconitate <=> Isocitrate. Reaction R01900 (A593_14495, A593_21105, A593_15030), as in step 2 of module M00009.
(4) Isocitrate <=> Glyoxylate. Isocitrate <=> Succinate + Glyoxylate (R00479, EC 4.1.3.1). Catalysed by isocitrate/methylisocitrate lyase: A593_12070.
(5) Acetyl-CoA + Glyoxylate <=> (S)-Malate. (S)-Malate + CoA <=> Acetyl-CoA + H2O + Glyoxylate (R00472, EC 2.3.3.9). Catalysed by malate synthase: A593_12065.
(6) (S)-Malate <=> Oxaloacetate. Reaction R00342 (A593_08410), as in step 10 of module M00009.

Trans-cinnamate degradation, trans-cinnamate => acetyl-CoA (module M00545, complete in this genome)
(1) trans-Cinnamate <=> cis-3-(3-Carboxyethenyl)-3,5-cyclohexadiene-1,2-diol. Reaction R06783. No gene is listed for this step.
(2) cis-3-(3-Carboxyethenyl)-3,5-cyclohexadiene-1,2-diol <=> trans-2,3-Dihydroxycinnamate. Reaction R06785. No gene is listed for this step.
(3) From the substrate of step 1: trans-Cinnamate <=> trans-3-Hydroxycinnamate. Reaction R06781. No gene is listed for this step.
(4) trans-3-Hydroxycinnamate <=> trans-2,3-Dihydroxycinnamate. trans-3-Hydroxycinnamate + Oxygen + NADH + H+ <=> trans-2,3-Dihydroxycinnamate + H2O + NAD+ (R06787, EC 1.14.13.127). Catalysed by 3-(3-hydroxy-phenyl)propionate hydroxylase: mhpA (A593_25665).
(5) trans-2,3-Dihydroxycinnamate <=> 2-Hydroxy-6-ketononatrienedioate. trans-2,3-Dihydroxycinnamate + Oxygen <=> 2-Hydroxy-6-ketononatrienedioate (R06788, EC 1.13.11.16). Catalysed by 2,3-dihydroxyphenylpropionate 1,2-dioxygenase: mhpB (A593_25660).
(6) 2-Hydroxy-6-ketononatrienedioate <=> 2-Hydroxy-2,4-pentadienoate. 2-Hydroxy-6-ketononatrienedioate + H2O <=> 2-Hydroxy-2,4-pentadienoate + Fumarate (R06789, EC 3.7.1.14). Catalysed by 2-hydroxy-6-oxonona-2,4-dienedioate hydrolase: A593_25655.
(7) 2-Hydroxy-2,4-pentadienoate <=> 4-Hydroxy-2-oxopentanoate. 2-Hydroxy-2,4-pentadienoate + H2O <=> 4-Hydroxy-2-oxopentanoate (R02601, EC 4.2.1.80). Catalysed by 2-keto-4-pentenoate hydratase: A593_25650.
